One subsystem of Lactobacillus reuteri strain KLR4001 (Tjmoutinho/Lactobacillus), a genome-scale metabolic model of Limosilactobacillus reuteri: 18 reactions and 4 genes.
The model file names no subsystems; reactions are grouped by the subsystem or pathway that their identifiers have in BiGG, VMH, KEGG or MetaCyc, so a group may be only a fragment of its pathway.

1. Dodecanoyl-[acyl-carrier protein]:malonyl-CoA C-acyltransferase(decarboxylating, oxoacyl- and enoyl-reducing), EC 1.3.1.9, 2.3.1.86
   NADH + 2 H+ + (2E)-Dodecenoyl-[acp] -> NAD + Dodecanoyl-ACP  (cytosol)
   Genes: 1598_._303_._peg_._1024

2. dodecanoyl-[acyl-carrier-protein]:malonyl-[acyl-carrier-protein] C-acyltransferase (decarboxylating), EC 2.3.1.179, 2.3.1.180, 2.3.1.41
   Dodecanoyl-ACP + Malonyl-acyl-carrierprotein- -> CO2 + 3-oxotetradecanoyl-acp + ACP  (cytosol)
   Genes: 1598_._303_._peg_._1030 and 1598_._303_._peg_._1034

3. [Acyl-carrier-protein] acetyltransferase
   CoA + H+ + hexadecanoyl-acp <-> Palmitoyl-CoA + ACP  (cytosol)
   Genes: 1598_._303_._peg_._1032

4. Malonyl-CoA:[acyl-carrier-protein] S-malonyltransferase, EC 2.3.1.39, 2.3.1.85, 2.3.1.86
   H+ + Malonyl-CoA + ACP <-> CoA + Malonyl-acyl-carrierprotein-  (cytosol)
   Genes: 1598_._303_._peg_._1032

5. butyryl-[acyl-carrier protein]:malonyl-[acyl-carrier-protein] C-acyltransferase (decarboxylating), EC 2.3.1.179, 2.3.1.180, 2.3.1.41
   Butyryl-ACP + Malonyl-acyl-carrierprotein- -> CO2 + 3-Oxohexanoyl-[acp] + ACP  (cytosol)
   Genes: 1598_._303_._peg_._1030 and 1598_._303_._peg_._1034

6. acetyl-CoA:[acyl-carrier-protein] S-acetyltransferase, EC 2.3.1.179, 2.3.1.180, 2.3.1.38
   Acetyl-CoA + ACP <-> CoA + Acetyl-ACP  (cytosol)
   Genes: 1598_._303_._peg_._1030 and 1598_._303_._peg_._1034

7. Acyl-[acyl-carrier-protein]:malonyl-[acyl-carrier-protein] C-acyltransferase (decarboxylating), EC 2.3.1.179, 2.3.1.180, 2.3.1.41
   Malonyl-acyl-carrierprotein- + Acetyl-ACP -> CO2 + Acetoacetyl-ACP + ACP  (cytosol)
   Genes: 1598_._303_._peg_._1030 and 1598_._303_._peg_._1034

8. hexanoyl-[acyl-carrier protein]:malonyl-[acyl-carrier-protein] C-acyltransferase (decarboxylating), EC 2.3.1.179, 2.3.1.180, 2.3.1.41
   H+ + Hexanoyl-ACP + Malonyl-acyl-carrierprotein- -> CO2 + 3-oxooctanoyl-acp + ACP  (cytosol)
   Genes: 1598_._303_._peg_._1030 and 1598_._303_._peg_._1034

9. Decanoyl-[acyl-carrier protein]:malonyl-[acyl-carrier-protein] C-acyltransferase (decarboxylating), EC 2.3.1.179, 2.3.1.180, 2.3.1.41
   Decanoyl-ACP + Malonyl-acyl-carrierprotein- -> CO2 + 3-oxododecanoyl-acp + ACP  (cytosol)
   Genes: 1598_._303_._peg_._1030 and 1598_._303_._peg_._1034

10. Tetradecanoyl-[acyl-carrier protein]:malonyl-[acyl-carrier-protein] C-acyltransferase (decarboxylating), EC 2.3.1.179, 2.3.1.180, 2.3.1.41
   Myristoyl-ACP + Malonyl-acyl-carrierprotein- -> CO2 + 3-oxohexadecanoyl-acp + ACP  (cytosol)
   Genes: 1598_._303_._peg_._1030 and 1598_._303_._peg_._1034

11. Octanoyl-[acyl-carrier protein]:malonyl-[acyl-carrier-protein] C-acyltransferase (decarboxylating), EC 2.3.1.179, 2.3.1.180, 2.3.1.41
   Octanoyl-ACP + Malonyl-acyl-carrierprotein- -> CO2 + 3-oxodecanoyl-acp + ACP  (cytosol)
   Genes: 1598_._303_._peg_._1030 and 1598_._303_._peg_._1034

12. Decanoyl-[acyl-carrier protein]:malonyl-CoA C-acyltransferase(decarboxylating, oxoacyl- and enoyl-reducing), EC 1.3.1.9, 2.3.1.86
   NADH + 2 H+ + (2E)-Decenoyl-[acp] -> NAD + Decanoyl-ACP  (cytosol)
   Genes: 1598_._303_._peg_._1024

13. Butyryl-[acyl-carrier protein]:malonyl-CoA C-acyltransferase(decarboxylating, oxoacyl- and enoyl-reducing), EC 1.3.1.9, 2.3.1.86
   NADH + 2 H+ + But-2-enoyl-[acyl-carrier protein] -> NAD + Butyryl-ACP  (cytosol)
   Genes: 1598_._303_._peg_._1024

14. rxn07579, EC 1.3.1.-, 1.3.1.9
   NADH + H+ + (2E)-Octadecenoyl-[acp] <-> NAD + Stearoyl-[acyl-carrier protein]  (cytosol)
   Genes: 1598_._303_._peg_._1024

15. Octanoyl-[acyl-carrier protein]:malonyl-CoA C-acyltransferase(decarboxylating, oxoacyl- and enoyl-reducing), EC 1.3.1.9, 2.3.1.86
   NADH + H+ + (2E)-Octenoyl-[acp] -> NAD + Octanoyl-ACP  (cytosol)
   Genes: 1598_._303_._peg_._1024

16. Hexadecanoyl-[acyl-carrier protein]:malonyl-CoA C-acyltransferase(decarboxylating, oxoacyl- and enoyl-reducing), EC 1.3.1.9, 2.3.1.86
   NADH + H+ + (2E)-Hexadecenoyl-[acp] -> NAD + hexadecanoyl-acp  (cytosol)
   Genes: 1598_._303_._peg_._1024

17. Tetradecanoyl-[acyl-carrier protein]:malonyl-CoA C-acyltransferase(decarboxylating, oxoacyl- and enoyl-reducing), EC 1.3.1.9, 2.3.1.86
   NADH + 2 H+ + (2E)-Tetradecenoyl-[acp] -> NAD + Myristoyl-ACP  (cytosol)
   Genes: 1598_._303_._peg_._1024

18. Hexanoyl-[acyl-carrier protein]:malonyl-CoA C-acyltransferase(decarboxylating, oxoacyl- and enoyl-reducing), EC 1.3.1.9, 2.3.1.86
   NADH + H+ + (2E)-Hexenoyl-[acp] -> NAD + Hexanoyl-ACP  (cytosol)
   Genes: 1598_._303_._peg_._1024

Subsystem: Fatty acid biosynthesis